Lactobacillus rhamnosus strain Lrh33 (Tjmoutinho/Lactobacillus): Anthocyanin biosynthesis
Organism: Lacticaseibacillus rhamnosus
6 reactions and 1 gene.
The model file names no subsystems; reactions are grouped by the subsystem or pathway that their identifiers have in BiGG, VMH, KEGG or MetaCyc, so a group may be only a fragment of its pathway.

- 4-Coumaroyl-CoA + Pelargonin ⇌ CoA + Pelargonidin 3-O-beta-D-glucoside 5-O-(6-coumaroyl-beta-D-glucoside) in the cytosol. hydroxycinnamoyl-CoA:anthocyanidin 3,5-diglucoside 5-O-glucoside-6'''-O-hydroxycinnamoyltransferase (EC 2.3.1.153), encoded by 47715_._171_._peg_._2873.
- Caffeoyl-CoA + Cyanin ⇌ CoA + Cyanidin 3-glucoside 5-caffeoylglucoside in the cytosol. hydroxycinnamoyl-CoA:anthocyanidin 3,5-diglucoside 5-O-glucoside-6'''-O-hydroxycinnamoyltransferase (EC 2.3.1.153), encoded by 47715_._171_._peg_._2873.
- Caffeoyl-CoA + Delphin ⇌ CoA + Delphinidin 3-glucoside 5-caffoyl-glucoside in the cytosol. hydroxycinnamoyl-CoA:anthocyanidin 3,5-diglucoside 5-O-glucoside-6'''-O-hydroxycinnamoyltransferase (EC 2.3.1.153), encoded by 47715_._171_._peg_._2873.
- 4-Coumaroyl-CoA + Delphin ⇌ CoA + Delphinidin 3-O-beta-D-glucoside 5-O-(6-coumaroyl-beta-D-glucoside) in the cytosol. hydroxycinnamoyl-CoA:anthocyanidin 3,5-diglucoside 5-O-glucoside-6'''-O-hydroxycinnamoyltransferase (EC 2.3.1.153), encoded by 47715_._171_._peg_._2873.
- Caffeoyl-CoA + Pelargonin ⇌ CoA + Pelargonidin 3-glucoside 5-caffeoylglucoside in the cytosol. hydroxycinnamoyl-CoA:anthocyanidin 3,5-diglucoside 5-O-glucoside-6'''-O-hydroxycinnamoyltransferase (EC 2.3.1.153), encoded by 47715_._171_._peg_._2873.
- 4-Coumaroyl-CoA + Cyanin ⇌ CoA + Cyanidin 3-O-beta-D-glucoside 5-O-(6-coumaroyl-beta-D-glucoside) in the cytosol. hydroxycinnamoyl-CoA:anthocyanidin 3,5-diglucoside 5-O-glucoside-6'''-O-hydroxycinnamoyltransferase (EC 2.3.1.153), encoded by 47715_._171_._peg_._2873.